One subsystem of SRR9206222.asm1 (Gibbons-Lab/2021_microbiome_course_data), a genome-scale metabolic model of an organism or community that the file does not name: 17 reactions and 23 genes.
The model file names no subsystems; reactions are grouped by the subsystem or pathway that their identifiers have in BiGG, VMH, KEGG or MetaCyc, so a group may be only a fragment of its pathway.

1. 3-sulfino-alanine transaminase (irreversible), EC 2.6.1.1
   3-Sulfino-L-alanine + 2-Oxoglutarate + H+ <=> 3-Sulfinopyruvate + L-Glutamate  (cytosol)
   Genes: k141_18_100 or k141_88_32

2. Alanyl aminopeptidase (cys-gly), EC 3.4.11.1, 3.4.11.2, 3.4.11.23, 3.4.13.-, 3.4.13.18
   Cys Gly + H2O => L-Cysteine + Glycine  (cytosol)
   Genes: k141_21_164 or k141_45_56 or k141_52_58 or (k141_104_63 and k141_68_380)

3. Cysteine Desulfhydrase, EC 4.4.1.1, 4.4.1.28, 4.4.1.8
   L-Cysteine + H2O => Hydrogen sulfide + Ammonium + Pyruvate  (cytosol)
   Genes: k141_18_27 or k141_21_115

4. Cysteine synthase, EC 2.5.1.47, 2.5.1.65
   O-Acetyl-L-serine + Hydrogen sulfide => Acetate + L-Cysteine + H+  (cytosol)
   Genes: k141_21_115 or k141_55_21 or k141_91_203

5. Cysteine desulfurase
   L-Cysteine <=> L-Alanine + Sulfur  (cytosol)
   Genes: k141_91_488

6. Cysteine transaminase, EC 2.6.1.1, 2.6.1.3
   2-Oxoglutarate + L-Cysteine => L-Glutamate + Mercaptopyruvate  (cytosol)
   Genes: k141_18_100 or k141_88_32

7. Cysteine synthase, EC 2.5.1.47, 2.5.1.65
   O-Acetyl-L-serine + Hydrogen sulfide => Acetate + L-Cysteine + H+  (cytosol)
   Genes: k141_91_203

8. ASPA2
   3-Sulfino-L-alanine + 2-Oxoglutarate + H+ => 3-Sulfinopyruvate + L-Glutamate  (cytosol)
   Genes: k141_88_32

9. Sulfate adenyltransferase, EC 2.7.7.4
   ATP + GTP + H2O + Sulfate => Adenosine 5'-phosphosulfate + GDP + Phosphate + Diphosphate  (cytosol)
   Genes: k141_60_178 and k141_60_179

10. Adenylyl-sulfate kinase, EC 2.7.1.25
   Adenosine 5'-phosphosulfate + ATP => ADP + H+ + 3'-Phosphoadenylyl sulfate  (cytosol)
   Genes: k141_60_178 or k141_60_180 or (k141_60_178 and k141_60_179)

11. Phosphoadenylyl-sulfate reductase (thioredoxin), EC 1.8.4.8
   3'-Phosphoadenylyl sulfate + Reduced thioredoxin => 2 H+ + Adenosine 3',5'-bisphosphate + Sulfite + Oxidized thioredoxin  (cytosol)
   Genes: k141_66_25 or k141_82_62 or k141_98_42

12. 3',5'-bisphosphate nucleotidase, EC 3.1.3.7, 3.1.3.97
   H2O + Adenosine 3',5'-bisphosphate => AMP + Phosphate  (cytosol)
   Genes: k141_60_182

13. Sulfite reductase (NADPH2), EC 1.8.1.2
   5 H+ + 3 Nicotinamide adenine dinucleotide phosphate - reduced + Sulfite => 3 H2O + Hydrogen sulfide + 3 Nicotinamide adenine dinucleotide phosphate  (cytosol)
   Genes: k141_102_93 or k141_62_30

14. Serine O-acetyltransferase, EC 2.3.1.30
   Acetyl-CoA + L-Serine <=> O-Acetyl-L-serine + Coenzyme A  (cytosol)
   Genes: k141_91_339

15. Cysteine synthase  Thiosulfate, EC 2.5.1.47, 2.5.1.49, 4.2.99.8
   O-Acetyl-L-serine + Reduced thioredoxin + Thiosulfate => Acetate + L-Cysteine + H+ + Sulfite + Oxidized thioredoxin  (cytosol)
   Genes: k141_21_115 or k141_91_203

16. O-acetyl-L-serine sulfhydrylase, EC 2.5.1.47
   O-Acetyl-L-serine + Thiosulfate => Acetate + S-Sulfo-L-cysteine  (cytosol)
   Genes: k141_48_19 or k141_55_21 or k141_91_203

17. S-sulfo-L-cysteine sulfite lyase
   2 Reduced glutathione + S-Sulfo-L-cysteine => L-Cysteine + Oxidized glutathione + H+ + Sulfite  (cytosol)

Subsystem: Cysteine Metabolism